One subsystem of 451.12 (emmamglass/PATHGENN), a genome-scale metabolic model of Legionella micdadei: 9 reactions and 12 genes.
The model file names no subsystems; reactions are grouped by the subsystem or pathway that their identifiers have in BiGG, VMH, KEGG or MetaCyc, so a group may be only a fragment of its pathway.
Identifiers like tmc:LMI_0577 are KEGG genes, often of other species, which seem to stand in for this genome's matching genes.

reaction | equation | compartment | EC | gene rule | PMID
ATP:5-fluorouridine 5'-phosphotransferase | 5-Fluorouridine + ATP ⇌ 5-Fluorouridine monophosphate + ADP + H+ | cytosol | 2.7.1.48 | tmc:LMI_0577 or tmc:LMI_2618 | -
5'-deoxy-5-fluorocytidine aminohydrolase | 5'-Deoxy-5-fluorocytidine + H2O + H+ ⇌ Doxifluridine + NH3 | cytosol | 3.5.4.5 | tmc:LMI_1794 or dau:Daud_2046 | -
6-Methylthiopurine 5'-Monophosphate Ribonucleotide:Diphosphate Phospho-D-Ribosyltransferase | 6-Methylmercaptopurine + PRPP ⇌ 6-Methylthioinosine-5'-monophosphate + PPi + H+ | cytosol | 2.4.2.8 | tmc:LMI_1523 | -
6-Thioinosine 5'-Monophosphate:Diphosphate Phospho-D-Ribosyltransferase | Mercaptopurine + PRPP ⇌ 6-Thioinosine 5'-monophosphate + PPi + H+ | cytosol | 2.4.2.8 | tmc:LMI_1523 | -
6-thioinosine 5'-monophosphate:NAD+ oxidoreductase | H2O + NAD + 6-Thioinosine 5'-monophosphate ⇌ 6-Thioxanthine 5'-monophosphate + NADH + H+ | cytosol | 1.1.1.205 | tmc:LMI_0172 or spoi:IMCC21906_01875 or tmc:LMI_1901 or mif:Metin_1180 or cspf:CSF_0382 | -
6-Thioxanthine 5'-Monophosphate:L-Glutamine Amido-Ligase (Amp-Forming) | H2O + ATP + L-Glutamine + 6-Thioxanthine 5'-monophosphate ⇌ 6-Thioguanosine monophosphate + PPi + AMP + L-Glutamate + 3 H+ | cytosol | 6.3.5.2 | tmc:LMI_1900 | -
6-Thioguanosine Monophosphate:Diphosphate Phospho-D-Ribosyltransferase | Thioguanine + PRPP ⇌ 6-Thioguanosine monophosphate + PPi + H+ | cytosol | 2.4.2.8 | tmc:LMI_1523 | -
5'-deoxy-5-fluorouridine:phosphate deoxy-alpha-D-ribosyltransferase | 5-FU + 5-Deoxyribose-1-phosphate → Phosphate + Doxifluridine | cytosol | 2.4.2.4 | tmc:LMI_1421 | -
5-fluorodeoxyuridine:phosphate deoxy-alpha-D-ribosyltransferase | deoxyribose-1-phosphate + 5-FU → Floxuridine + Phosphate | cytosol | 2.4.2.4 | tmc:LMI_1421 | -

Genes: tmc:LMI_0577, tmc:LMI_2618, tmc:LMI_1794, dau:Daud_2046, tmc:LMI_1523, tmc:LMI_0172, spoi:IMCC21906_01875, tmc:LMI_1901, mif:Metin_1180, cspf:CSF_0382, tmc:LMI_1900, tmc:LMI_1421

Subsystem: Drug metabolism - other enzymes